One subsystem of 237258.0 (lanl/friendlyNets), a genome-scale metabolic model of Cloacibacterium normanense: 11 reactions and 10 genes.
The model file names no subsystems; reactions are grouped by the subsystem or pathway that their identifiers have in BiGG, VMH, KEGG or MetaCyc, so a group may be only a fragment of its pathway.

- D-Ribose + ATP => ADP + H+ + ribose-5-phosphate in the cytosol. ATP:D-ribose 5-phosphotransferase (EC 2.7.1.15), encoded by EB819_RS08705 or EB819_RS01805.
- ribose-5-phosphate <=> D-Ribulose5-phosphate in the cytosol. D-ribose-5-phosphate aldose-ketose-isomerase (EC 5.3.1.6), encoded by EB819_RS11235.
- D-Ribulose5-phosphate <=> D-Xylulose5-phosphate in the cytosol. D-Ribulose-5-phosphate 3-epimerase (EC 5.1.3.1), encoded by rpe.
- Glyceraldehyde3-phosphate + Sedoheptulose7-phosphate <=> ribose-5-phosphate + D-Xylulose5-phosphate in the cytosol. Sedoheptulose-7-phosphate:D-glyceraldehyde-3-phosphate glycolaldehyde transferase (EC 2.2.1.1), encoded by EB819_RS02245 or EB819_RS02240.
- ATP + ribose-5-phosphate <=> AMP + H+ + PRPP in the cytosol. ATP:D-ribose-5-phosphate diphosphotransferase (EC 2.7.6.1), encoded by EB819_RS11080.
- Formaldehyde + D-Ribulose5-phosphate => D-arabino-6-Phospho-hex-3-ulose in the cytosol. D-arabino-hex-3-ulose-6-phosphate formaldehyde-lyase (D-ribulose-5-phosphate-forming) (EC 4.1.2.43), no gene assigned.
- D-arabino-6-Phospho-hex-3-ulose => 6-O-phosphonato-beta-D-fructofuranose in the cytosol. D-arabino-hex-3-ulose-6-phosphate isomerase (EC 5.3.1.27), no gene assigned.
- deoxyribose-5-phosphate <=> Acetaldehyde + Glyceraldehyde3-phosphate in the cytosol. 2-deoxy-D-ribose-5-phosphate acetaldehyde-lyase (D-glyceraldehyde-3-phosphate-forming) (EC 4.1.2.4), encoded by deoC.
- Sedoheptulose7-phosphate + Glyceraldehyde3-phosphate <=> D-fructose-6-phosphate + D-Erythrose4-phosphate in the cytosol. sedoheptulose-7-phosphate:D-glyceraldehyde-3-phosphate glyceronetransferase (EC 2.2.1.2), encoded by fsa.
- ADP + H+ + deoxyribose-5-phosphate <=> Thyminose + ATP in the cytosol. Deoxyribokinase (EC 2.7.1.15), encoded by EB819_RS08705 or EB819_RS01805.
- Gluconolactone + H2O => GLCN + H+ in the cytosol. D-Glucono-1,5-lactone lactonohydrolase (EC 3.1.1.17), encoded by EB819_RS05610.

Genes: EB819_RS11235, EB819_RS08705, EB819_RS01805, rpe, fsa, deoC, EB819_RS11080, EB819_RS02245, EB819_RS02240, EB819_RS05610

Subsystem: Pentose phosphate pathway